One subsystem of W292_S349.asm1 (Gibbons-Lab/2023_cdiff_venturelli), a genome-scale metabolic model of an organism or community that the file does not name: 7 reactions and 5 genes.
The model file names no subsystems; reactions are grouped by the subsystem or pathway that their identifiers have in BiGG, VMH, KEGG or MetaCyc, so a group may be only a fragment of its pathway.

1. 3-Aminopropanoate 2-oxoglutarate aminotransferase
   2-Oxoglutarate + Beta-Alanine <=> L-Glutamate + Malonate semialdehyde  (cytosol)
   Genes: W292_S349_k141_99_90

2. MSADC
   H+ + Malonate semialdehyde <=> Acetaldehyde + CO2  (cytosol)

3. A4GA
   4-Aminobutanoate + Glyoxylate => Glycine + Succinic semialdehyde  (cytosol)
   Genes: W292_S349_k141_67_191

4. A4PA
   4-Aminobutanoate + Pyruvate => L-Alanine + Succinic semialdehyde  (cytosol)
   Genes: W292_S349_k141_67_191

5. Acetamidase, EC 3.5.1.4
   Acetamide + H2O => Acetate + Ammonium  (cytosol)
   Genes: W292_S349_k141_59_48

6. Aspartate 4-decarboxylase, EC 4.1.1.12
   L-Aspartate + H+ => L-Alanine + CO2  (cytosol)
   Genes: W292_S349_k141_67_209

7. Serine-pyruvate aminotransferase, EC 2.6.1.51
   Pyruvate + L-Serine => L-Alanine + Hydroxypyruvate  (cytosol)
   Genes: W292_S349_k141_50_44

Subsystem: Alanine, aspartate and glutamate metabolism